# Metabolic pathways - Mesoterricola sediminis (part 3 of 6)
KEGG pathway msea01100
Organism: Mesoterricola sediminis (Prokaryotes > Bacteria > Acidobacteriota > Mesoterricola)
Genes are placed on KEGG's reference pathway by orthology. The organism may not use every step.

Riboflavin biosynthesis, plants and bacteria, GTP => riboflavin/FMN/FAD (module M00125, partly present):
(1) GTP <=> 2,5-Diamino-6-(5-phospho-D-ribosylamino)pyrimidin-4(3H)-one. GTP + 4 H2O <=> Formate + 2,5-Diamino-6-(5-phospho-D-ribosylamino)pyrimidin-4(3H)-one + 2 Orthophosphate (R00425, EC 3.5.4.25). Catalysed by GTP cyclohydrolase II: METESE_25960; 3,4-dihydroxy 2-butanone 4-phosphate synthase / GTP cyclohydrolase II: ribA (METESE_10020), ribBA (METESE_32430).
(2) 2,5-Diamino-6-(5-phospho-D-ribosylamino)pyrimidin-4(3H)-one <=> 5-Amino-6-(5'-phosphoribosylamino)uracil. 2,5-Diamino-6-(5-phospho-D-ribosylamino)pyrimidin-4(3H)-one + H2O <=> 5-Amino-6-(5'-phosphoribosylamino)uracil + Ammonia (R03459, EC 3.5.4.26). Catalysed by diaminohydroxyphosphoribosylaminopyrimidine deaminase / 5-amino-6-(5-phosphoribosylamino)uracil reductase: METESE_10030, METESE_38400.
(3) 5-Amino-6-(5'-phosphoribosylamino)uracil <=> 5-Amino-6-(5'-phospho-D-ribitylamino)uracil. 5-Amino-6-(5'-phospho-D-ribitylamino)uracil + NADP+ <=> 5-Amino-6-(5'-phosphoribosylamino)uracil + NADPH + H+ (R03458, EC 1.1.1.193). Catalysed by diaminohydroxyphosphoribosylaminopyrimidine deaminase / 5-amino-6-(5-phosphoribosylamino)uracil reductase: METESE_10030, METESE_38400.
(4) 5-Amino-6-(5'-phospho-D-ribitylamino)uracil <=> 5-Amino-6-(1-D-ribitylamino)uracil. Reaction R07280. No gene is listed for this step.
(5) New starting compound: D-Ribulose 5-phosphate <=> L-3,4-Dihydroxybutan-2-one 4-phosphate. D-Ribulose 5-phosphate <=> L-3,4-Dihydroxybutan-2-one 4-phosphate + Formate (R07281, EC 4.1.99.12). Catalysed by 3,4-dihydroxy 2-butanone 4-phosphate synthase: ribB (METESE_19270); 3,4-dihydroxy 2-butanone 4-phosphate synthase / GTP cyclohydrolase II: ribA, ribBA.
(6) 5-Amino-6-(1-D-ribitylamino)uracil + L-3,4-Dihydroxybutan-2-one 4-phosphate <=> 6,7-Dimethyl-8-(D-ribityl)lumazine. 5-Amino-6-(1-D-ribitylamino)uracil + L-3,4-Dihydroxybutan-2-one 4-phosphate <=> 6,7-Dimethyl-8-(D-ribityl)lumazine + 2 H2O + Orthophosphate (R04457, EC 2.5.1.78). Catalysed by 6,7-dimethyl-8-ribityllumazine synthase: METESE_07310.
(7) 6,7-Dimethyl-8-(D-ribityl)lumazine <=> Riboflavin. 2 6,7-Dimethyl-8-(D-ribityl)lumazine <=> Riboflavin + 5-Amino-6-(1-D-ribitylamino)uracil (R00066, EC 2.5.1.9). Catalysed by riboflavin synthase: ribE (METESE_32340).
(8) Riboflavin <=> FMN. ATP + Riboflavin <=> ADP + FMN (R00549, EC 2.7.1.26). Catalysed by riboflavin kinase / FMN adenylyltransferase: ribF (METESE_36970).
(9) FMN <=> FAD. ATP + FMN <=> Diphosphate + FAD (R00161, EC 2.7.7.2). Catalysed by riboflavin kinase / FMN adenylyltransferase: ribF.

Deoxyribonucleotide biosynthesis, ADP/GDP/CDP/UDP => dATP/dGTP/dCTP/dUTP (module M00053, partly present):
(1) ADP <=> dADP. dADP + Thioredoxin disulfide + H2O <=> Thioredoxin + ADP (R02017, EC 1.17.4.1). Catalysed by ribonucleoside-diphosphate reductase alpha chain: nrdJ (METESE_14970).
(2) dADP <=> dATP. ATP + dADP <=> ADP + dATP (R01137, EC 2.7.4.6). Catalysed by nucleoside-diphosphate kinase: ndk.
(3) New starting compound: GDP <=> dGDP. dGDP + Thioredoxin disulfide + H2O <=> GDP + Thioredoxin (R02019, EC 1.17.4.1). Catalysed by ribonucleoside-diphosphate reductase alpha chain: nrdJ.
(4) dGDP <=> dGTP. ATP + dGDP <=> ADP + dGTP (R01857, EC 2.7.4.6). Catalysed by nucleoside-diphosphate kinase: ndk.
(5) New starting compound: CDP <=> dCDP. dCDP + Thioredoxin disulfide + H2O <=> Thioredoxin + CDP (R02024, EC 1.17.4.1). Catalysed by ribonucleoside-diphosphate reductase alpha chain: nrdJ.
(6) dCDP <=> dCTP. ATP + dCDP <=> ADP + dCTP (R02326, EC 2.7.4.6). Catalysed by nucleoside-diphosphate kinase: ndk.
(7) New starting compound: UDP <=> dUDP. dUDP + Thioredoxin disulfide + H2O <=> Thioredoxin + UDP (R02018, EC 1.17.4.1). Catalysed by ribonucleoside-diphosphate reductase alpha chain: nrdJ.
(8) dUDP <=> dUTP. ATP + dUDP <=> ADP + dUTP (R02331, EC 2.7.4.6). Catalysed by nucleoside-diphosphate kinase: ndk.

KDO2-lipid A biosynthesis, Raetz pathway, LpxL-LpxM type (module M00060, partly present):
(1) UDP-N-acetyl-alpha-D-glucosamine <=> UDP-3-O-(3-hydroxytetradecanoyl)-N-acetylglucosamine. (3R)-3-Hydroxytetradecanoyl-[acyl-carrier protein] + UDP-N-acetyl-alpha-D-glucosamine <=> Acyl-carrier protein + UDP-3-O-(3-hydroxytetradecanoyl)-N-acetylglucosamine (R04567, EC 2.3.1.129). Catalysed by UDP-N-acetylglucosamine acyltransferase: lpxA (METESE_19480).
(2) UDP-3-O-(3-hydroxytetradecanoyl)-N-acetylglucosamine <=> UDP-3-O-(3-hydroxytetradecanoyl)-D-glucosamine. UDP-3-O-(3-hydroxytetradecanoyl)-N-acetylglucosamine + H2O <=> UDP-3-O-(3-hydroxytetradecanoyl)-D-glucosamine + Acetate (R04587, EC 3.5.1.108). Catalysed by UDP-3-O-[3-hydroxymyristoyl] N-acetylglucosamine deacetylase: lpxC (METESE_08350).
(3) UDP-3-O-(3-hydroxytetradecanoyl)-D-glucosamine <=> UDP-2,3-bis(3-hydroxytetradecanoyl)glucosamine. UDP-3-O-(3-hydroxytetradecanoyl)-D-glucosamine + (3R)-3-Hydroxytetradecanoyl-[acyl-carrier protein] <=> UDP-2,3-bis(3-hydroxytetradecanoyl)glucosamine + Acyl-carrier protein (R04550, EC 2.3.1.191). Catalysed by UDP-3-O-[3-hydroxymyristoyl] glucosamine N-acyltransferase: lpxD (METESE_33120).
(4) UDP-2,3-bis(3-hydroxytetradecanoyl)glucosamine <=> Lipid X. Reaction R04549. No gene is listed for this step.
(5) UDP-2,3-bis(3-hydroxytetradecanoyl)glucosamine + Lipid X <=> Lipid A disaccharide. UDP-2,3-bis(3-hydroxytetradecanoyl)glucosamine + Lipid X <=> UDP + Lipid A disaccharide (R04606, EC 2.4.1.182). Catalysed by lipid-A-disaccharide synthase: lpxB (METESE_03330).
(6) Lipid A disaccharide <=> 2,3,2'3'-Tetrakis(3-hydroxytetradecanoyl)-D-glucosaminyl-1,6-beta-D-glucosamine 1,4'-bisphosphate. ATP + Lipid A disaccharide <=> ADP + 2,3,2'3'-Tetrakis(3-hydroxytetradecanoyl)-D-glucosaminyl-1,6-beta-D-glucosamine 1,4'-bisphosphate (R04657, EC 2.7.1.130). Catalysed by tetraacyldisaccharide 4'-kinase: lpxK (METESE_14660).
(7) 2,3,2'3'-Tetrakis(3-hydroxytetradecanoyl)-D-glucosaminyl-1,6-beta-D-glucosamine 1,4'-bisphosphate <=> 3-Deoxy-D-manno-octulosonyl-lipid IV(A). 2,3,2'3'-Tetrakis(3-hydroxytetradecanoyl)-D-glucosaminyl-1,6-beta-D-glucosamine 1,4'-bisphosphate + CMP-3-deoxy-D-manno-octulosonate <=> 3-Deoxy-D-manno-octulosonyl-lipid IV(A) + CMP (R04658, EC 2.4.99.12). Catalysed by 3-deoxy-D-manno-octulosonic-acid transferase: kdtA (METESE_32470).
(8) 3-Deoxy-D-manno-octulosonyl-lipid IV(A) <=> KDO2-lipid IVA. 3-Deoxy-D-manno-octulosonyl-lipid IV(A) + CMP-3-deoxy-D-manno-octulosonate <=> KDO2-lipid IVA + CMP (R05074, EC 2.4.99.13). Catalysed by 3-deoxy-D-manno-octulosonic-acid transferase: kdtA.
(9) KDO2-lipid IVA <=> Lauroyl-KDO2-lipid IV(A). Dodecanoyl-[acyl-carrier protein] + KDO2-lipid IVA <=> Lauroyl-KDO2-lipid IV(A) + Acyl-carrier protein (R05146, EC 2.3.1.241). Catalysed by Kdo2-lipid IVA lauroyltransferase/acyltransferase: htrB (METESE_15190).
(10) Lauroyl-KDO2-lipid IV(A) <=> KDO2-lipid A. Reaction R05075. No gene is listed for this step.

Methionine biosynthesis, aspartate => homoserine => methionine (module M00017, partly present):
(1) L-Aspartate <=> 4-Phospho-L-aspartate. Reaction R00480 (METESE_02180, lysC, thrA), as in step 1 of module M00016.
(2) 4-Phospho-L-aspartate <=> L-Aspartate 4-semialdehyde. Reaction R02291 (METESE_07420), as in step 2 of module M00016.
(3) L-Aspartate 4-semialdehyde <=> L-Homoserine. Reaction R01773 (thrA), as in step 3 of module M00018. Alternatively: Reaction R01775 (thrA), as in step 3 of module M00018.
(4) L-Homoserine <=> O-Succinyl-L-homoserine. Succinyl-CoA + L-Homoserine <=> CoA + O-Succinyl-L-homoserine (R01777, EC 2.3.1.46). Catalysed by homoserine O-acetyltransferase/O-succinyltransferase: metX (METESE_02190).
(5) O-Succinyl-L-homoserine <=> L-Cystathionine. Reaction R03260. No gene is listed for this step.
(6) From the product of step 3: L-Homoserine <=> O-Phospho-L-homoserine. Reaction R01771 (thrB), as in step 4 of module M00018.
(7) O-Phospho-L-homoserine <=> L-Cystathionine. Reaction R13363. No gene is listed for this step.
(8) L-Cystathionine <=> L-Homocysteine. L-Cystathionine + H2O <=> L-Homocysteine + Ammonia + Pyruvate (R01286, EC 4.4.1.13). Catalysed by cysteine-S-conjugate beta-lyase: METESE_18120.
(9) L-Homocysteine <=> L-Methionine. 5-Methyltetrahydrofolate + L-Homocysteine <=> Tetrahydrofolate + L-Methionine (R00946, EC 2.1.1.13). Catalysed by 5-methyltetrahydrofolate--homocysteine methyltransferase: metH (METESE_02140); methionine synthase / methylenetetrahydrofolate reductase (NADH): metF-2 (METESE_02160).

Pimeloyl-ACP biosynthesis, BioC-BioH pathway, malonyl-ACP => pimeloyl-ACP (module M00572, partly present):
(1) Malonyl-[acyl-carrier protein] <=> Malonyl-[acp] methyl ester. Reaction R09543. No gene is listed for this step.
(2) Malonyl-[acp] methyl ester <=> 3-Ketoglutaryl-[acp] methyl ester. Malonyl-[acp] methyl ester + Malonyl-[acyl-carrier protein] <=> 3-Ketoglutaryl-[acp] methyl ester + CO2 + Acyl-carrier protein (R10115, EC 2.3.1.179). Catalysed by 3-oxoacyl-[acyl-carrier-protein] synthase II: fabF, METESE_26560.
(3) 3-Ketoglutaryl-[acp] methyl ester <=> 3-Hydroxyglutaryl-[acp] methyl ester. 3-Ketoglutaryl-[acp] methyl ester + NADPH + H+ <=> 3-Hydroxyglutaryl-[acp] methyl ester + NADP+ (R10116, EC 1.1.1.100). Catalysed by 3-oxoacyl-[acyl-carrier protein] reductase: fabG_1, METESE_03280, fabG_2, METESE_10810, fabG_3, fabG_4.
(4) 3-Hydroxyglutaryl-[acp] methyl ester <=> Enoylglutaryl-[acp] methyl ester. 3-Hydroxyglutaryl-[acp] methyl ester <=> Enoylglutaryl-[acp] methyl ester + H2O (R10117, EC 4.2.1.59). Catalysed by 3-hydroxyacyl-[acyl-carrier-protein] dehydratase: fabZ.
(5) Enoylglutaryl-[acp] methyl ester <=> Glutaryl-[acp] methyl ester. Enoylglutaryl-[acp] methyl ester + NADPH + H+ <=> Glutaryl-[acp] methyl ester + NADP+ (R10118, EC 1.3.1.10). Catalysed by enoyl-[acyl-carrier protein] reductase I: METESE_36330.
(6) Glutaryl-[acp] methyl ester <=> 3-Ketopimeloyl-[acp] methyl ester. Glutaryl-[acp] methyl ester + Malonyl-[acyl-carrier protein] <=> 3-Ketopimeloyl-[acp] methyl ester + CO2 + Acyl-carrier protein (R10119, EC 2.3.1.179). Catalysed by 3-oxoacyl-[acyl-carrier-protein] synthase II: fabF, METESE_26560.
(7) 3-Ketopimeloyl-[acp] methyl ester <=> 3-Hydroxypimeloyl-[acp] methyl ester. 3-Ketopimeloyl-[acp] methyl ester + NADPH + H+ <=> 3-Hydroxypimeloyl-[acp] methyl ester + NADP+ (R10120, EC 1.1.1.100). Catalysed by 3-oxoacyl-[acyl-carrier protein] reductase: fabG_1, METESE_03280, fabG_2, METESE_10810, fabG_3, fabG_4.
(8) 3-Hydroxypimeloyl-[acp] methyl ester <=> Enoylpimeloyl-[acp] methyl ester. 3-Hydroxypimeloyl-[acp] methyl ester <=> Enoylpimeloyl-[acp] methyl ester + H2O (R10121, EC 4.2.1.59). Catalysed by 3-hydroxyacyl-[acyl-carrier-protein] dehydratase: fabZ.
(9) Enoylpimeloyl-[acp] methyl ester <=> Pimeloyl-[acyl-carrier protein] methyl ester. Enoylpimeloyl-[acp] methyl ester + NADPH + H+ <=> Pimeloyl-[acyl-carrier protein] methyl ester + NADP+ (R10122, EC 1.3.1.10). Catalysed by enoyl-[acyl-carrier protein] reductase I: METESE_36330.
(10) Pimeloyl-[acyl-carrier protein] methyl ester <=> Pimeloyl-[acyl-carrier protein]. Reaction R09725. No gene is listed for this step.

Histidine biosynthesis, PRPP => histidine (module M00026, partly present):
(1) 5-Phospho-alpha-D-ribose 1-diphosphate <=> 1-(5-Phospho-D-ribosyl)-ATP. 1-(5-Phospho-D-ribosyl)-ATP + Diphosphate <=> ATP + 5-Phospho-alpha-D-ribose 1-diphosphate (R01071, EC 2.4.2.17). Catalysed by ATP phosphoribosyltransferase: hisG (METESE_08170).
(2) 1-(5-Phospho-D-ribosyl)-ATP <=> Phosphoribosyl-AMP. Reaction R04035. No gene is listed for this step.
(3) Phosphoribosyl-AMP <=> 5-(5-Phospho-D-ribosylaminoformimino)-1-(5-phosphoribosyl)-imidazole-4-carboxamide. Reaction R04037. No gene is listed for this step.
(4) 5-(5-Phospho-D-ribosylaminoformimino)-1-(5-phosphoribosyl)-imidazole-4-carboxamide <=> N-(5'-Phospho-D-1'-ribulosylformimino)-5-amino-1-(5''-phospho-D-ribosyl)-4-imidazolecarboxamide (R04640, EC 5.3.1.16). Catalysed by phosphoribosylformimino-5-aminoimidazole carboxamide ribotide isomerase: METESE_37750.
(5) N-(5'-Phospho-D-1'-ribulosylformimino)-5-amino-1-(5''-phospho-D-ribosyl)-4-imidazolecarboxamide <=> D-erythro-1-(Imidazol-4-yl)glycerol 3-phosphate. N-(5'-Phospho-D-1'-ribulosylformimino)-5-amino-1-(5''-phospho-D-ribosyl)-4-imidazolecarboxamide + L-Glutamine <=> D-erythro-1-(Imidazol-4-yl)glycerol 3-phosphate + 1-(5'-Phosphoribosyl)-5-amino-4-imidazolecarboxamide + L-Glutamate (R04558, EC 4.3.2.10). Catalysed by imidazole glycerol-phosphate synthase subunit HisF: hisF (METESE_08210); imidazole glycerol-phosphate synthase subunit HisH: hisH (METESE_08200).
(6) D-erythro-1-(Imidazol-4-yl)glycerol 3-phosphate <=> 3-(Imidazol-4-yl)-2-oxopropyl phosphate. D-erythro-1-(Imidazol-4-yl)glycerol 3-phosphate <=> 3-(Imidazol-4-yl)-2-oxopropyl phosphate + H2O (R03457, EC 4.2.1.19). Catalysed by imidazoleglycerol-phosphate dehydratase: hisB (METESE_08190).
(7) 3-(Imidazol-4-yl)-2-oxopropyl phosphate <=> L-Histidinol phosphate. L-Histidinol phosphate + 2-Oxoglutarate <=> 3-(Imidazol-4-yl)-2-oxopropyl phosphate + L-Glutamate (R03243, EC 2.6.1.9). Catalysed by histidinol-phosphate aminotransferase: METESE_08180, hisC2 (METESE_11150).
(8) L-Histidinol phosphate <=> L-Histidinol. Reaction R03013. No gene is listed for this step.
(9) L-Histidinol <=> L-Histidinal. L-Histidinol + NAD+ <=> L-Histidinal + NADH + H+ (R03012, EC 1.1.1.23). Catalysed by histidinol dehydrogenase: hisD (METESE_08230).
(10) L-Histidinal <=> L-Histidine. L-Histidinal + H2O + NAD+ <=> L-Histidine + NADH + H+ (R01163, EC 1.1.1.23). Catalysed by histidinol dehydrogenase: hisD.

Thiamine biosynthesis, prokaryotes, AIR (+ DXP/tyrosine) => TMP/TPP (module M00127, partly present):
(1) Sulfur-carrier protein <=> Adenylyl-[sulfur-carrier protein]. Sulfur-carrier protein + ATP <=> Adenylyl-[sulfur-carrier protein] + Diphosphate (R07459, EC 2.7.7.73). Catalysed by sulfur carrier protein ThiS adenylyltransferase: thiF (METESE_34580).
(2) Adenylyl-[sulfur-carrier protein] <=> Thiocarboxy-[sulfur-carrier protein]. Reaction R07461. No gene is listed for this step.
(3) New starting compound: L-Tyrosine <=> Iminoglycine. L-Tyrosine + S-Adenosyl-L-methionine + Reduced acceptor <=> Iminoglycine + 4-Cresol + 5'-Deoxyadenosine + L-Methionine + Acceptor (R10246, EC 4.1.99.19). Catalysed by 2-iminoacetate synthase: METESE_17680.
(4) 1-Deoxy-D-xylulose 5-phosphate + Iminoglycine + Thiocarboxy-[sulfur-carrier protein] <=> 2-[(2R,5Z)-2-Carboxy-4-methylthiazol-5(2H)-ylidene]ethyl phosphate. 1-Deoxy-D-xylulose 5-phosphate + Iminoglycine + Thiocarboxy-[sulfur-carrier protein] <=> 2-[(2R,5Z)-2-Carboxy-4-methylthiazol-5(2H)-ylidene]ethyl phosphate + Sulfur-carrier protein + 2 H2O (R10247, EC 2.8.1.10). Catalysed by thiazole synthase: thiG (METESE_00350).
(5) 2-[(2R,5Z)-2-Carboxy-4-methylthiazol-5(2H)-ylidene]ethyl phosphate <=> 2-(2-Carboxy-4-methylthiazol-5-yl)ethyl phosphate. Reaction R09977. No gene is listed for this step.
(6) New starting compound: Aminoimidazole ribotide <=> 4-Amino-2-methyl-5-(phosphooxymethyl)pyrimidine. Aminoimidazole ribotide + S-Adenosyl-L-methionine <=> 4-Amino-2-methyl-5-(phosphooxymethyl)pyrimidine + 5'-Deoxyadenosine + L-Methionine + Formate + CO (R03472, EC 4.1.99.17). Catalysed by phosphomethylpyrimidine synthase: thiC (METESE_06810).
(7) 4-Amino-2-methyl-5-(phosphooxymethyl)pyrimidine <=> 4-Amino-5-hydroxymethyl-2-methylpyrimidine diphosphate. Reaction R04509 (thiD), as in step 3 of module M00899.
(8) 4-Amino-5-hydroxymethyl-2-methylpyrimidine diphosphate + 2-(2-Carboxy-4-methylthiazol-5-yl)ethyl phosphate <=> Thiamin monophosphate. 4-Amino-5-hydroxymethyl-2-methylpyrimidine diphosphate + 2-(2-Carboxy-4-methylthiazol-5-yl)ethyl phosphate <=> Thiamin monophosphate + Diphosphate + CO2 (R10712, EC 2.5.1.3). Catalysed by thiamine-phosphate pyrophosphorylase: METESE_22080, thiE-2, METESE_34550.
(9) Thiamin monophosphate <=> Thiamin diphosphate. ATP + Thiamin monophosphate <=> ADP + Thiamin diphosphate (R00617, EC 2.7.4.16). Catalysed by thiamine-monophosphate kinase: thiL (METESE_13220).

De novo pyrimidine biosynthesis, glutamine (+ PRPP) => UMP (module M00051, partly present):
(1) L-Glutamine <=> Carbamoyl phosphate. 2 ATP + L-Glutamine + HCO3- + H2O <=> 2 ADP + Orthophosphate + L-Glutamate + Carbamoyl phosphate (R00575, EC 6.3.5.5). Catalysed by carbamoyl-phosphate synthase large subunit: METESE_04060, METESE_08680, METESE_26830; carbamoyl-phosphate synthase small subunit: carA (METESE_26820).
(2) Carbamoyl phosphate <=> N-Carbamoyl-L-aspartate. Carbamoyl phosphate + L-Aspartate <=> Orthophosphate + N-Carbamoyl-L-aspartate (R01397, EC 2.1.3.2). Catalysed by aspartate carbamoyltransferase catalytic subunit: pyrB (METESE_32780).
(3) N-Carbamoyl-L-aspartate <=> (S)-Dihydroorotate. (S)-Dihydroorotate + H2O <=> N-Carbamoyl-L-aspartate (R01993, EC 3.5.2.3). Catalysed by dihydroorotase: pyrC (METESE_02590).
(4) (S)-Dihydroorotate <=> Orotate. (S)-Dihydroorotate + Fumarate <=> Orotate + Succinate (R01867, EC 1.3.98.1). Catalysed by dihydroorotate dehydrogenase (fumarate): METESE_26480. Alternatively: (S)-Dihydroorotate + Quinone <=> Orotate + Hydroquinone (R01868, EC 1.3.5.2). Catalysed by dihydroorotate dehydrogenase: pyrD (METESE_18950).
(5) Orotate + 5-Phospho-alpha-D-ribose 1-diphosphate <=> Orotidine 5'-phosphate. Orotidine 5'-phosphate + Diphosphate <=> Orotate + 5-Phospho-alpha-D-ribose 1-diphosphate (R01870, EC 2.4.2.10). Catalysed by orotate phosphoribosyltransferase: pyrE (METESE_34460).
(6) Orotidine 5'-phosphate <=> UMP. Orotidine 5'-phosphate <=> UMP + CO2 (R00965, EC 4.1.1.23). Catalysed by orotidine-5'-phosphate decarboxylase: pyrF (METESE_33780).

Leucine degradation, leucine => acetoacetate + acetyl-CoA (module M00036, partly present):
(1) L-Leucine <=> 4-Methyl-2-oxopentanoate. L-Leucine + 2-Oxoglutarate <=> 4-Methyl-2-oxopentanoate + L-Glutamate (R01090, EC 2.6.1.42). Catalysed by branched-chain amino acid aminotransferase: ilvE.
(2) 4-Methyl-2-oxopentanoate + Enzyme N6-(lipoyl)lysine => [Dihydrolipoyllysine-residue (2-methylpropanoyl)transferase] S-(3-methylbutanoyl)dihydrolipoyllysine. 4-Methyl-2-oxopentanoate + Thiamin diphosphate <=> 3-Methyl-1-hydroxybutyl-ThPP + CO2 (R07601, EC 1.2.4.4). Catalysed by 2-oxoisovalerate dehydrogenase E1 component: METESE_05910, METESE_27380. Then: 3-Methyl-1-hydroxybutyl-ThPP + Enzyme N6-(lipoyl)lysine <=> [Dihydrolipoyllysine-residue (2-methylpropanoyl)transferase] S-(3-methylbutanoyl)dihydrolipoyllysine + Thiamin diphosphate (R07602, EC 1.2.4.4). Catalysed by 2-oxoisovalerate dehydrogenase E1 component: METESE_05910, METESE_27380.
(3) [Dihydrolipoyllysine-residue (2-methylpropanoyl)transferase] S-(3-methylbutanoyl)dihydrolipoyllysine <=> 3-Methylbutanoyl-CoA + Enzyme N6-(dihydrolipoyl)lysine. Reaction R04097. No gene is listed for this step.
(4) Enzyme N6-(dihydrolipoyl)lysine <=> Enzyme N6-(lipoyl)lysine. Reaction R07618 (METESE_35790), as in step 6 of module M00009.
(5) From the product of step 3: 3-Methylbutanoyl-CoA <=> 3-Methylcrotonyl-CoA. 3-Methylbutanoyl-CoA + FAD <=> 3-Methylcrotonyl-CoA + FADH2 (R04095, EC 1.3.8.7). Catalysed by acyl-CoA dehydrogenase: acd.
(6) 3-Methylcrotonyl-CoA <=> 3-Methylglutaconyl-CoA. ATP + 3-Methylcrotonyl-CoA + HCO3- <=> ADP + Orthophosphate + 3-Methylglutaconyl-CoA (R04138, EC 6.4.1.4). Catalysed by 3-methylcrotonyl-CoA carboxylase alpha subunit: mccA (METESE_10590).
(7) 3-Methylglutaconyl-CoA <=> (S)-3-Hydroxy-3-methylglutaryl-CoA. Reaction R02085. No gene is listed for this step.
(8) (S)-3-Hydroxy-3-methylglutaryl-CoA <=> Acetoacetate. (S)-3-Hydroxy-3-methylglutaryl-CoA <=> Acetyl-CoA + Acetoacetate (R01360, EC 4.1.3.4). Catalysed by hydroxymethylglutaryl-CoA lyase: hmgL (METESE_02260).

C5 isoprenoid biosynthesis, non-mevalonate pathway (module M00096, partly present):
(1) D-Glyceraldehyde 3-phosphate + Pyruvate <=> 1-Deoxy-D-xylulose 5-phosphate. Pyruvate + D-Glyceraldehyde 3-phosphate <=> 1-Deoxy-D-xylulose 5-phosphate + CO2 (R05636, EC 2.2.1.7). Catalysed by 1-deoxy-D-xylulose-5-phosphate synthase: dxs (METESE_01330).
(2) 1-Deoxy-D-xylulose 5-phosphate <=> 2-C-Methyl-D-erythritol 4-phosphate. 2-C-Methyl-D-erythritol 4-phosphate + NADP+ <=> 1-Deoxy-D-xylulose 5-phosphate + NADPH + H+ (R05688, EC 1.1.1.267). Catalysed by 1-deoxy-D-xylulose-5-phosphate reductoisomerase: dxr (METESE_34380).
(3) 2-C-Methyl-D-erythritol 4-phosphate <=> 4-(Cytidine 5'-diphospho)-2-C-methyl-D-erythritol. 2-C-Methyl-D-erythritol 4-phosphate + CTP <=> 4-(Cytidine 5'-diphospho)-2-C-methyl-D-erythritol + Diphosphate (R05633, EC 2.7.7.60). Catalysed by 2-C-methyl-D-erythritol 4-phosphate cytidylyltransferase: METESE_08340.
(4) 4-(Cytidine 5'-diphospho)-2-C-methyl-D-erythritol <=> 2-Phospho-4-(cytidine 5'-diphospho)-2-C-methyl-D-erythritol. 4-(Cytidine 5'-diphospho)-2-C-methyl-D-erythritol + ATP <=> 2-Phospho-4-(cytidine 5'-diphospho)-2-C-methyl-D-erythritol + ADP (R05634, EC 2.7.1.148). Catalysed by 4-diphosphocytidyl-2-C-methyl-D-erythritol kinase: ispE (METESE_17330).
(5) 2-Phospho-4-(cytidine 5'-diphospho)-2-C-methyl-D-erythritol <=> 2-C-Methyl-D-erythritol 2,4-cyclodiphosphate. 2-Phospho-4-(cytidine 5'-diphospho)-2-C-methyl-D-erythritol <=> 2-C-Methyl-D-erythritol 2,4-cyclodiphosphate + CMP (R05637, EC 4.6.1.12). Catalysed by 2-C-methyl-D-erythritol 2,4-cyclodiphosphate synthase: ispF (METESE_24780).
(6) 2-C-Methyl-D-erythritol 2,4-cyclodiphosphate <=> 1-Hydroxy-2-methyl-2-butenyl 4-diphosphate. 2-C-Methyl-D-erythritol 2,4-cyclodiphosphate + 2 Reduced ferredoxin <=> 1-Hydroxy-2-methyl-2-butenyl 4-diphosphate + H2O + 2 Oxidized ferredoxin (R08689, EC 1.17.7.1). Catalysed by (E)-4-hydroxy-3-methylbut-2-enyl-diphosphate synthase: ispG (METESE_24530). Alternatively: 1-Hydroxy-2-methyl-2-butenyl 4-diphosphate + H2O + Oxidized flavodoxin <=> 2-C-Methyl-D-erythritol 2,4-cyclodiphosphate + Reduced flavodoxin (R10859, EC 1.17.7.3). Catalysed by (E)-4-hydroxy-3-methylbut-2-enyl-diphosphate synthase: ispG.
(7) 1-Hydroxy-2-methyl-2-butenyl 4-diphosphate <=> Isopentenyl diphosphate. Reaction R05884. No gene is listed for this step.
(8) Isopentenyl diphosphate <=> Dimethylallyl diphosphate. Reaction R01123. No gene is listed for this step.

Heme biosynthesis, bacteria, glutamyl-tRNA => coproporphyrin III => heme (module M00926, partly present):
(1) L-Glutamyl-tRNA(Glu) <=> (S)-4-Amino-5-oxopentanoate. Reaction R04109 (METESE_28180), as in step 2 of module M00121.
(2) (S)-4-Amino-5-oxopentanoate <=> 5-Aminolevulinate. Reaction R02272 (hemL), as in step 3 of module M00121.
(3) 5-Aminolevulinate <=> Porphobilinogen. Reaction R00036 (METESE_28150), as in step 4 of module M00121.
(4) Porphobilinogen <=> Hydroxymethylbilane. Reaction R00084 (hemC), as in step 5 of module M00121.
(5) Hydroxymethylbilane <=> Uroporphyrinogen III. Reaction R03165. No gene is listed for this step.
(6) Uroporphyrinogen III <=> Coproporphyrinogen III. Reaction R03197 (hemE), as in step 7 of module M00121.
(7) Coproporphyrinogen III <=> Coproporphyrin III. Coproporphyrinogen III + 3 Oxygen <=> Coproporphyrin III + 3 Hydrogen peroxide (R04178, EC 1.3.3.15). Catalysed by protoporphyrinogen/coproporphyrinogen III oxidase: METESE_09960.
(8) Coproporphyrin III <=> Fe-coproporphyrin III. Fe-coproporphyrin III + 2 H+ <=> Coproporphyrin III + Fe2+ (R11329, EC 4.99.1.9). Catalysed by protoporphyrin/coproporphyrin ferrochelatase: hemH.
(9) Fe-coproporphyrin III <=> Heme. Reaction R11522. No gene is listed for this step.

Shikimate pathway, phosphoenolpyruvate + erythrose-4P => chorismate (module M00022, partly present):
(1) Phosphoenolpyruvate + D-Erythrose 4-phosphate <=> 2-Dehydro-3-deoxy-D-arabino-heptonate 7-phosphate. Phosphoenolpyruvate + D-Erythrose 4-phosphate + H2O <=> 2-Dehydro-3-deoxy-D-arabino-heptonate 7-phosphate + Orthophosphate (R01826, EC 2.5.1.54). Catalysed by 3-deoxy-7-phosphoheptulonate synthase: METESE_16030, METESE_21360.
(2) 2-Dehydro-3-deoxy-D-arabino-heptonate 7-phosphate <=> 3-Dehydroquinate. 2-Dehydro-3-deoxy-D-arabino-heptonate 7-phosphate <=> 3-Dehydroquinate + Orthophosphate (R03083, EC 4.2.3.4). Catalysed by 3-dehydroquinate synthase: aroB (METESE_22120).
(3) 3-Dehydroquinate <=> 3-Dehydroshikimate. 3-Dehydroquinate <=> 3-Dehydroshikimate + H2O (R03084, EC 4.2.1.10). Catalysed by 3-dehydroquinate dehydratase / shikimate dehydrogenase: METESE_23470.
(4) 3-Dehydroshikimate <=> Shikimate. Shikimate + NADP+ <=> 3-Dehydroshikimate + NADPH + H+ (R02413, EC 1.1.1.25). Catalysed by 3-dehydroquinate dehydratase / shikimate dehydrogenase: METESE_23470.
(5) Shikimate <=> Shikimate 3-phosphate. Reaction R02412. No gene is listed for this step.
(6) Shikimate 3-phosphate <=> 5-O-(1-Carboxyvinyl)-3-phosphoshikimate. Phosphoenolpyruvate + Shikimate 3-phosphate <=> Orthophosphate + 5-O-(1-Carboxyvinyl)-3-phosphoshikimate (R03460, EC 2.5.1.19). Catalysed by 3-phosphoshikimate 1-carboxyvinyltransferase: METESE_21400.
(7) 5-O-(1-Carboxyvinyl)-3-phosphoshikimate <=> Chorismate. 5-O-(1-Carboxyvinyl)-3-phosphoshikimate <=> Chorismate + Orthophosphate (R01714, EC 4.2.3.5). Catalysed by chorismate synthase: METESE_21390.

Tryptophan biosynthesis, chorismate => tryptophan (module M00023, partly present):
(1) Chorismate <=> Anthranilate. Chorismate + Ammonia <=> Anthranilate + Pyruvate + H2O (R00985, EC 4.1.3.27). Catalysed by anthranilate synthase component I: trpE (METESE_21380). Alternatively: Chorismate + L-Glutamine <=> Anthranilate + Pyruvate + L-Glutamate (R00986, EC 4.1.3.27). Catalysed by anthranilate synthase component I: trpE.
(2) Anthranilate <=> N-(5-Phospho-D-ribosyl)anthranilate. N-(5-Phospho-D-ribosyl)anthranilate + Diphosphate <=> Anthranilate + 5-Phospho-alpha-D-ribose 1-diphosphate (R01073, EC 2.4.2.18). Catalysed by anthranilate phosphoribosyltransferase: trpD (METESE_21350).
(3) N-(5-Phospho-D-ribosyl)anthranilate <=> 1-(2-Carboxyphenylamino)-1-deoxy-D-ribulose 5-phosphate (R03509, EC 5.3.1.24). Catalysed by phosphoribosylanthranilate isomerase: trpF (METESE_21330).
(4) 1-(2-Carboxyphenylamino)-1-deoxy-D-ribulose 5-phosphate <=> Indoleglycerol phosphate. 1-(2-Carboxyphenylamino)-1-deoxy-D-ribulose 5-phosphate <=> Indoleglycerol phosphate + CO2 + H2O (R03508, EC 4.1.1.48). Catalysed by indole-3-glycerol phosphate synthase: trpC (METESE_21340).
(5) Indoleglycerol phosphate <=> L-Tryptophan. L-Serine + Indoleglycerol phosphate <=> L-Tryptophan + D-Glyceraldehyde 3-phosphate + H2O (R02722, EC 4.2.1.20). Catalysed by tryptophan synthase alpha chain: trpA (METESE_21310); tryptophan synthase beta chain: METESE_21320.

Arginine biosynthesis, glutamate => acetylcitrulline => arginine (module M00845, partly present):
(1) L-Glutamate <=> N-Acetyl-L-glutamate. Reaction R00259. No gene is listed for this step.
(2) N-Acetyl-L-glutamate <=> N-Acetyl-L-glutamate 5-phosphate. ATP + N-Acetyl-L-glutamate <=> ADP + N-Acetyl-L-glutamate 5-phosphate (R02649, EC 2.7.2.8). Catalysed by acetylglutamate kinase: argB (METESE_28870).
(3) N-Acetyl-L-glutamate 5-phosphate <=> N-Acetyl-L-glutamate 5-semialdehyde. Reaction R03443. No gene is listed for this step.
(4) N-Acetyl-L-glutamate 5-semialdehyde <=> N-Acetylornithine. N-Acetylornithine + 2-Oxoglutarate <=> N-Acetyl-L-glutamate 5-semialdehyde + L-Glutamate (R02283, EC 2.6.1.11). Catalysed by acetylornithine/N-succinyldiaminopimelate aminotransferase: argD.
(5) N-Acetylornithine + Carbamoyl phosphate <=> N-Acetyl-L-citrulline. Carbamoyl phosphate + N-Acetylornithine <=> Orthophosphate + N-Acetyl-L-citrulline (R07245, EC 2.1.3.9). Catalysed by N-acetylornithine carbamoyltransferase: METESE_28880.
(6) N-Acetyl-L-citrulline <=> L-Citrulline. N-Acetyl-L-citrulline + H2O <=> Acetate + L-Citrulline (R09107, EC 3.5.1.16). Catalysed by acetylornithine deacetylase: METESE_28860.
(7) L-Citrulline + L-Aspartate <=> N-(L-Arginino)succinate. Reaction R01954 (argG), as in step 2 of module M00844.
(8) N-(L-Arginino)succinate <=> L-Arginine + Fumarate. Reaction R01086 (argH), as in step 3 of module M00844.

Glyoxylate cycle (module M00012, partly present):
(1) Acetyl-CoA + Oxaloacetate <=> Citrate. Reaction R00351 (gltA), as in step 1 of module M00009.
(2) Citrate <=> cis-Aconitate. Reaction R01325 (acnB), as in step 2 of module M00009.
(3) cis-Aconitate <=> Isocitrate. Reaction R01900 (acnB), as in step 2 of module M00009.
(4) Isocitrate <=> Glyoxylate. Isocitrate <=> Succinate + Glyoxylate (R00479, EC 4.1.3.1). Catalysed by isocitrate/methylisocitrate lyase: METESE_17120.
(5) Acetyl-CoA + Glyoxylate <=> (S)-Malate. (S)-Malate + CoA <=> Acetyl-CoA + H2O + Glyoxylate (R00472, EC 2.3.3.9). Catalysed by malate synthase: METESE_17130.
(6) (S)-Malate <=> Oxaloacetate. Reaction R00342. No gene is listed for this step.

Pyrimidine deoxyribonucleotide biosynthesis, UDP => dTTP (module M00938, partly present):
(1) UDP <=> dUDP. Reaction R02018 (nrdJ), as in step 7 of module M00053.
(2) dUDP <=> dUTP. Reaction R02331 (ndk), as in step 8 of module M00053.
(3) dUTP <=> dUMP. dUTP + H2O <=> dUMP + Diphosphate (R02100, EC 3.6.1.23). Catalysed by dUTP diphosphatase: dut (METESE_03110).
(4) dUMP <=> dTMP. Reaction R02101 or R06613. No gene is listed for this step.
(5) dTMP <=> dTDP. ATP + dTMP <=> ADP + dTDP (R02094, EC 2.7.4.9). Catalysed by dTMP kinase: tmk (METESE_03580).
(6) dTDP <=> dTTP. ATP + dTDP <=> ADP + dTTP (R02093, EC 2.7.4.6). Catalysed by nucleoside-diphosphate kinase: ndk.

Methylcitrate cycle (module M00982, partly present):
(1) Oxaloacetate + Propanoyl-CoA <=> 2-Methylcitrate. Reaction R00931. No gene is listed for this step.
(2) 2-Methylcitrate <=> 2-Methyl-trans-aconitate. Reaction R11263. No gene is listed for this step.
(3) 2-Methyl-trans-aconitate <=> (Z)-But-2-ene-1,2,3-tricarboxylate. Reaction R11264. No gene is listed for this step.
(4) (Z)-But-2-ene-1,2,3-tricarboxylate <=> (2S,3R)-3-Hydroxybutane-1,2,3-tricarboxylate. (2S,3R)-3-Hydroxybutane-1,2,3-tricarboxylate <=> (Z)-But-2-ene-1,2,3-tricarboxylate + H2O (R04425, EC 4.2.1.99). Catalysed by aconitate hydratase 2 / 2-methylisocitrate dehydratase: acnB.
(5) (2S,3R)-3-Hydroxybutane-1,2,3-tricarboxylate <=> Succinate. (2S,3R)-3-Hydroxybutane-1,2,3-tricarboxylate <=> Pyruvate + Succinate (R00409, EC 4.1.3.30). Catalysed by isocitrate/methylisocitrate lyase: METESE_17120.
(6) Succinate <=> Fumarate. Reaction R02164 (sdhA, METESE_19320, METESE_19340), as in step 8 of module M00009.
(7) Fumarate <=> (S)-Malate. Reaction R01082 (METESE_21620, METESE_21610), as in step 9 of module M00009.
(8) (S)-Malate <=> Oxaloacetate. Reaction R00361 (mqo2), as in step 10 of module M00009.

Pantothenate biosynthesis, valine/L-aspartate => pantothenate (module M00119, partly present):
(1) L-Valine <=> 3-Methyl-2-oxobutanoic acid. Reaction R01214 (ilvE), as in step 5 of module M00019.
(2) 3-Methyl-2-oxobutanoic acid <=> 2-Dehydropantoate. 5,10-Methylenetetrahydrofolate + 3-Methyl-2-oxobutanoic acid + H2O <=> Tetrahydrofolate + 2-Dehydropantoate (R01226, EC 2.1.2.11). Catalysed by 3-methyl-2-oxobutanoate hydroxymethyltransferase: panB2 (METESE_36600).
(3) 2-Dehydropantoate <=> (R)-Pantoate. Reaction R02472. No gene is listed for this step.
(4) New starting compound: L-Aspartate <=> beta-Alanine. L-Aspartate <=> beta-Alanine + CO2 (R00489, EC 4.1.1.11). Catalysed by aspartate 1-decarboxylase: panD (METESE_36550).
(5) (R)-Pantoate + beta-Alanine <=> Pantothenate. ATP + (R)-Pantoate + beta-Alanine <=> AMP + Diphosphate + Pantothenate (R02473, EC 6.3.2.1). Catalysed by pantoate--beta-alanine ligase: panC1 (METESE_36590).

Menaquinone biosynthesis, modified futalosine pathway (module M00931, partly present):
(1) Chorismate <=> 3-[(1-Carboxyvinyl)oxy]benzoate. Chorismate <=> 3-[(1-Carboxyvinyl)oxy]benzoate + H2O (R10666, EC 4.2.1.151). Catalysed by chorismate dehydratase: mqnA (METESE_19430).
(2) 3-[(1-Carboxyvinyl)oxy]benzoate <=> 6-Amino-6-deoxyfutalosine. S-Adenosyl-L-methionine + 3-[(1-Carboxyvinyl)oxy]benzoate + H2O <=> 6-Amino-6-deoxyfutalosine + L-Methionine + HCO3- (R10667, EC 2.5.1.120). Catalysed by aminodeoxyfutalosine synthase: mqnE (METESE_14490).
(3) 6-Amino-6-deoxyfutalosine <=> Dehypoxanthine futalosine. Reaction R10668. No gene is listed for this step.
(4) Dehypoxanthine futalosine <=> Cyclic dehypoxanthine futalosine. Dehypoxanthine futalosine + S-Adenosyl-L-methionine <=> Cyclic dehypoxanthine futalosine + 5'-Deoxyadenosine + L-Methionine (R08588, EC 1.21.98.1). Catalysed by cyclic dehypoxanthinyl futalosine synthase: mqnC (METESE_19710).
(5) Cyclic dehypoxanthine futalosine <=> 1,4-Dihydroxy-6-naphthoate. Cyclic dehypoxanthine futalosine <=> 1,4-Dihydroxy-6-naphthoate + Glycerone (R08589, EC 4.1.99.29). Catalysed by 5,8-dihydroxy-2-naphthoate synthase: mqnD (METESE_26640).

C10-C20 isoprenoid biosynthesis, bacteria (module M00364, partly present):
(1) Dimethylallyl diphosphate + Isopentenyl diphosphate <=> Geranyl diphosphate. Dimethylallyl diphosphate + Isopentenyl diphosphate <=> Diphosphate + Geranyl diphosphate (R01658, EC 2.5.1.1). Catalysed by geranylgeranyl diphosphate synthase, type II: METESE_01340.
(2) Geranyl diphosphate + Isopentenyl diphosphate <=> trans,trans-Farnesyl diphosphate. Geranyl diphosphate + Isopentenyl diphosphate <=> Diphosphate + trans,trans-Farnesyl diphosphate (R02003, EC 2.5.1.10). Catalysed by geranylgeranyl diphosphate synthase, type II: METESE_01340.
(3) trans,trans-Farnesyl diphosphate + Isopentenyl diphosphate <=> Geranylgeranyl diphosphate. trans,trans-Farnesyl diphosphate + Isopentenyl diphosphate <=> Diphosphate + Geranylgeranyl diphosphate (R02061, EC 2.5.1.29). Catalysed by geranylgeranyl diphosphate synthase, type II: METESE_01340.

C1-unit interconversion, prokaryotes (module M00140, partly present):
(1) Tetrahydrofolate <=> 5,10-Methylenetetrahydrofolate. 5,10-Methylenetetrahydrofolate + Glycine + H2O <=> Tetrahydrofolate + L-Serine (R00945, EC 2.1.2.1). Catalysed by glycine hydroxymethyltransferase: glyA (METESE_00090).
(2) 5,10-Methylenetetrahydrofolate <=> 5,10-Methenyltetrahydrofolate. 5,10-Methylenetetrahydrofolate + NADP+ <=> 5,10-Methenyltetrahydrofolate + NADPH (R01220, EC 1.5.1.5). Catalysed by methylenetetrahydrofolate dehydrogenase (NADP+) / methenyltetrahydrofolate cyclohydrolase: folD_1 (METESE_00690), folD_2 (METESE_35670).
(3) 5,10-Methenyltetrahydrofolate <=> 10-Formyltetrahydrofolate. 5,10-Methenyltetrahydrofolate + H2O <=> 10-Formyltetrahydrofolate + H+ (R01655, EC 3.5.4.9). Catalysed by methylenetetrahydrofolate dehydrogenase (NADP+) / methenyltetrahydrofolate cyclohydrolase: folD_1, folD_2.
(4) 10-Formyltetrahydrofolate <=> Tetrahydrofolate. Reaction R00943. No gene is listed for this step.

Histidine degradation, histidine => N-formiminoglutamate => glutamate (module M00045, partly present):
(1) L-Histidine <=> Urocanate. L-Histidine <=> Urocanate + Ammonia (R01168, EC 4.3.1.3). Catalysed by histidine ammonia-lyase: METESE_06410, hutH (METESE_16500).
(2) Urocanate <=> 4-Imidazolone-5-propanoate. 4-Imidazolone-5-propanoate <=> Urocanate + H2O (R02914, EC 4.2.1.49). Catalysed by urocanate hydratase: hutU (METESE_22650).
(3) 4-Imidazolone-5-propanoate <=> N-Formimino-L-glutamate. 4-Imidazolone-5-propanoate + H2O <=> N-Formimino-L-glutamate (R02288, EC 3.5.2.7). Catalysed by imidazolonepropionase: hutI (METESE_21470).
(4) N-Formimino-L-glutamate <=> N-Formyl-L-glutamate. Reaction R02286. No gene is listed for this step.
